# Degradation of aromatic compounds - Comamonas squillarum
KEGG pathway csqu01220
Organism: Comamonas squillarum (Prokaryotes > Bacteria > Betaproteobacteria > Comamonas)
Projected from a reference pathway through KEGG orthologs, so not all of it need apply to this organism.
Only part of this genome's gene assignments is listed here.
Class: Pathway map

Catechol ortho-cleavage, catechol => 3-oxoadipate (module M00568, partly present)
(1) Catechol => cis,cis-Muconate. Reaction R00817.
(2) cis,cis-Muconate => (S)-5-Oxo-2,5-dihydrofuran-2-acetate. Reaction R06989.
(3) (S)-5-Oxo-2,5-dihydrofuran-2-acetate <=> 2-Oxo-2,3-dihydrofuran-5-acetate (R06990, EC 5.3.3.4). Catalysed by muconolactone D-isomerase: catC (N4T19_15985).
(4) 2-Oxo-2,3-dihydrofuran-5-acetate => 3-Oxoadipate. 2-Oxo-2,3-dihydrofuran-5-acetate + H2O <=> 3-Oxoadipate (R02991, EC 3.1.1.24). Catalysed by 3-oxoadipate enol-lactonase: pcaD (N4T19_12045).

Further reactions
  2-Hydroxycyclohexane-1-carbonyl-CoA => 2-Oxocyclohexane-1-carbonyl-CoA. 2-Hydroxycyclohexane-1-carbonyl-CoA + NAD+ <=> 2-Oxocyclohexane-1-carbonyl-CoA + NADH + H+ (R05582, EC 1.1.1.-). Catalysed by 2-hydroxycyclohexanecarboxyl-CoA dehydrogenase: N4T19_10660.
  2-Oxocyclohexane-1-carbonyl-CoA => Pimeloyl-CoA. 2-Oxocyclohexane-1-carbonyl-CoA + H2O <=> Pimeloyl-CoA (R05592, EC 3.1.2.-). Catalysed by 2-ketocyclohexanecarboxyl-CoA hydrolase: badI (N4T19_10655).
  1-Hydroxymethylnaphthalene => 1-Naphthaldehyde. 1-Hydroxymethylnaphthalene + NAD+ <=> 1-Naphthaldehyde + NADH + H+ (R06917, EC 1.1.1.1). Catalysed by S-(hydroxymethyl)glutathione dehydrogenase / alcohol dehydrogenase: N4T19_11995.
  (2-Naphthyl)methanol => 2-Naphthaldehyde. (2-Naphthyl)methanol + NAD+ <=> 2-Naphthaldehyde + NADH + H+ (R06927, EC 1.1.1.1). Catalysed by S-(hydroxymethyl)glutathione dehydrogenase / alcohol dehydrogenase: N4T19_11995.
